Path2Models BMID000000140886: Glucosinolate biosynthesis
Organism: Salmonella typhimurium (strain D23580)
3 reactions and 4 genes.
The model assigns no subsystems; reactions are grouped by the KEGG pathway of their KEGG reaction, so a group may be only a fragment of its pathway. Arrows are two-way because the pipeline did not curate directions.

1. L-Valine:2-oxoglutarate aminotransferase (MNXR32586_i), EC 2.6.1.42, 2.6.1.6
   3-methyl-2-oxobutanoate + L-glutamate ⇌ L-valine zwitterion + 2-oxoglutarate  (intracellular)
   Genes: STMMW_38781 or STMMW_23531 or STMMW_36531 or MetaCyc_GH9O_4838_MONOMER

2. L-Isoleucine:2-oxoglutarate aminotransferase (MNXR31743_i), EC 2.6.1.42, 2.6.1.67
   2-oxoglutarate + L-isoleucine zwitterion ⇌ (S)-3-methyl-2-oxovalerate + L-glutamate  (intracellular)
   Genes: STMMW_38781 or MetaCyc_GH9O_4838_MONOMER

3. L-Leucine:2-oxoglutarate aminotransferase (MNXR31792_i), EC 2.6.1.42, 2.6.1.6, 2.6.1.67
   4-methyl-2-oxopentanoate + L-glutamate ⇌ L-leucine zwitterion + 2-oxoglutarate  (intracellular)
   Genes: STMMW_38781 or MetaCyc_GH9O_4838_MONOMER

Genes: STMMW_38781, STMMW_23531, STMMW_36531, MetaCyc_GH9O_4838_MONOMER